SRR9220613.asm1 (Gibbons-Lab/2021_microbiome_course_data): Redox Metabolism
Organism: an organism or community that the file does not name
5 reactions and 9 genes.
The model file names no subsystems; reactions are grouped by the subsystem or pathway that their identifiers have in BiGG, VMH, KEGG or MetaCyc, so a group may be only a fragment of its pathway.

1. Aldehyde dehydrogenase  formaldehyde  NAD (ALDD1), EC 1.2.1.46
   Formaldehyde + H2O + NAD+ -> Formate + 2 H+ + NADH  (cytosol)
   Genes: k141_16_313 or k141_18_87 or k141_30_321

2. CYTBD2
   2 H+ [cytosol] + Menaquinol 8 [cytosol] + 0.5 O2 [cytosol] -> H2O [cytosol] + 2 H+ [extracellular space] + Menaquinone 8 [cytosol]
   Genes: k141_16_9 and k141_9_55 and k141_9_56

3. Formyl coa hydrolase (FCOAH2), EC 3.1.2.10
   Formyl-CoA(4-) + H2O -> CoA + Formate + H+  (cytosol)
   Genes: k141_16_214

4. CMCBTFL
   Carboxymycobactin T (R=8 carbon, final carbon is carboxyl group) [cytosol] + Iron (Fe3+) [extracellular space] -> Iron(III) chelated carboxymycobactin T (R=8 carbon, final carbon is carboxyl group) [cytosol]
   Genes: k141_16_10 and k141_39_502

5. CMCBTFU
   Iron(III) chelated carboxymycobactin T (R=8 carbon, final carbon is carboxyl group) -> Carboxymycobactin T (R=8 carbon, final carbon is carboxyl group) + Iron (Fe3+) + H+  (cytosol)
   Genes: k141_16_10 and k141_39_502